Pathway: Biosynthesis of amino acids - Peptostreptococcaceae bacterium oral taxon 929
KEGG pathway pbq01230
Organism: Peptostreptococcaceae bacterium oral taxon 929 (Prokaryotes > Bacteria > Clostridia > unclassified Peptostreptococcaceae)
Derived from the reference map by orthology, which does not show that the pathway is active here.
Only part of this genome's gene assignments is listed here.
Class: Pathway map

Glycolysis, core module involving three-carbon compounds (module M00002, complete in this genome):
(1) Glycerone phosphate <=> D-Glyceraldehyde 3-phosphate. D-Glyceraldehyde 3-phosphate <=> Glycerone phosphate (R01015, EC 5.3.1.1). Catalysed by triosephosphate isomerase (TIM): C3V37_07635.
(2) D-Glyceraldehyde 3-phosphate <=> 3-Phospho-D-glyceroyl phosphate. D-Glyceraldehyde 3-phosphate + Orthophosphate + NAD+ <=> 3-Phospho-D-glyceroyl phosphate + NADH + H+ (R01061, EC 1.2.1.12). Catalysed by glyceraldehyde 3-phosphate dehydrogenase (phosphorylating): gap (C3V37_07625).
(3) 3-Phospho-D-glyceroyl phosphate <=> 3-Phospho-D-glycerate. ATP + 3-Phospho-D-glycerate <=> ADP + 3-Phospho-D-glyceroyl phosphate (R01512, EC 2.7.2.3). Catalysed by phosphoglycerate kinase: pgk (C3V37_07630).
(4) 3-Phospho-D-glycerate <=> 2-Phospho-D-glycerate. 2-Phospho-D-glycerate <=> 3-Phospho-D-glycerate (R01518, EC 5.4.2.12). Catalysed by 2,3-bisphosphoglycerate-independent phosphoglycerate mutase: C3V37_07640.
(5) 2-Phospho-D-glycerate <=> Phosphoenolpyruvate. 2-Phospho-D-glycerate <=> Phosphoenolpyruvate + H2O (R00658, EC 4.2.1.11). Catalysed by enolase 1/2/3: C3V37_07645.
(6) Phosphoenolpyruvate => Pyruvate. ATP + Pyruvate <=> ADP + Phosphoenolpyruvate (R00200, EC 2.7.1.40). Catalysed by pyruvate kinase: pyk (C3V37_00395).

Pentose phosphate pathway, non-oxidative phase, fructose-6P => ribose-5P (module M00007, complete in this genome):
(1) D-Fructose 6-phosphate + D-Glyceraldehyde 3-phosphate <=> D-Erythrose 4-phosphate + D-Xylulose 5-phosphate (R01067, EC 2.2.1.1). Catalysed by transketolase: tkt (C3V37_00705).
(2) D-Erythrose 4-phosphate + D-Fructose 6-phosphate <=> Sedoheptulose 7-phosphate + D-Glyceraldehyde 3-phosphate. Sedoheptulose 7-phosphate + D-Glyceraldehyde 3-phosphate <=> D-Erythrose 4-phosphate + D-Fructose 6-phosphate (R08575, EC 2.2.1.2). Catalysed by transaldolase: fsa (C3V37_00130).
(3) Sedoheptulose 7-phosphate + D-Glyceraldehyde 3-phosphate <=> D-Ribose 5-phosphate + D-Xylulose 5-phosphate (R01641, EC 2.2.1.1). Catalysed by transketolase: tkt.
(4) D-Xylulose 5-phosphate <=> D-Ribulose 5-phosphate. D-Ribulose 5-phosphate <=> D-Xylulose 5-phosphate (R01529, EC 5.1.3.1). Catalysed by ribulose-phosphate 3-epimerase: rpe (C3V37_02000).
(5) D-Ribulose 5-phosphate <=> D-Ribose 5-phosphate. D-Ribose 5-phosphate <=> D-Ribulose 5-phosphate (R01056, EC 5.3.1.6). Catalysed by ribose 5-phosphate isomerase B: rpiB (C3V37_03100).

Shikimate pathway, phosphoenolpyruvate + erythrose-4P => chorismate (module M00022, partly present):
(1) Phosphoenolpyruvate + D-Erythrose 4-phosphate => 2-Dehydro-3-deoxy-D-arabino-heptonate 7-phosphate. Phosphoenolpyruvate + D-Erythrose 4-phosphate + H2O <=> 2-Dehydro-3-deoxy-D-arabino-heptonate 7-phosphate + Orthophosphate (R01826, EC 2.5.1.54). Catalysed by 3-deoxy-7-phosphoheptulonate synthase: aroF (C3V37_06945).
(2) 2-Dehydro-3-deoxy-D-arabino-heptonate 7-phosphate => 3-Dehydroquinate. 2-Dehydro-3-deoxy-D-arabino-heptonate 7-phosphate <=> 3-Dehydroquinate + Orthophosphate (R03083, EC 4.2.3.4). Catalysed by 3-dehydroquinate synthase: C3V37_06950.
(3) 3-Dehydroquinate => 3-Dehydroshikimate. 3-Dehydroquinate <=> 3-Dehydroshikimate + H2O (R03084, EC 4.2.1.10). Catalysed by 3-dehydroquinate dehydratase II: aroQ (C3V37_06970).
(4) 3-Dehydroshikimate => Shikimate. Reaction R02413.
(5) Shikimate => Shikimate 3-phosphate. ATP + Shikimate <=> ADP + Shikimate 3-phosphate (R02412, EC 2.7.1.71). Catalysed by shikimate kinase: C3V37_06965.
(6) Shikimate 3-phosphate => 5-O-(1-Carboxyvinyl)-3-phosphoshikimate. Phosphoenolpyruvate + Shikimate 3-phosphate <=> Orthophosphate + 5-O-(1-Carboxyvinyl)-3-phosphoshikimate (R03460, EC 2.5.1.19). Catalysed by 3-phosphoshikimate 1-carboxyvinyltransferase: C3V37_06955.
(7) 5-O-(1-Carboxyvinyl)-3-phosphoshikimate => Chorismate. 5-O-(1-Carboxyvinyl)-3-phosphoshikimate <=> Chorismate + Orthophosphate (R01714, EC 4.2.3.5). Catalysed by chorismate synthase: aroC (C3V37_06960).

Further reactions:
- L-Cystathionine => L-Homocysteine. L-Cystathionine + H2O <=> L-Homocysteine + Ammonia + Pyruvate (R01286, EC 4.4.1.13). Catalysed by cysteine-S-conjugate beta-lyase: C3V37_00450.
- L-Homocysteine => L-Methionine. 5-Methyltetrahydropteroyltri-L-glutamate + L-Homocysteine <=> Tetrahydropteroyltri-L-glutamate + L-Methionine (R04405, EC 2.1.1.14). Catalysed by 5-methyltetrahydropteroyltriglutamate--homocysteine methyltransferase: C3V37_04230.
- L-Methionine => S-Adenosyl-L-methionine. Orthophosphate + Diphosphate + S-Adenosyl-L-methionine <=> ATP + L-Methionine + H2O (R00177, EC 2.5.1.6). Catalysed by S-adenosylmethionine synthetase: C3V37_06245.
- Carbamoyl phosphate + L-Ornithine => L-Citrulline. Carbamoyl phosphate + L-Ornithine <=> Orthophosphate + L-Citrulline (R01398, EC 2.1.3.3). Catalysed by ornithine carbamoyltransferase: argF (C3V37_05930).
- D-Fructose 6-phosphate <=> D-Fructose 1,6-bisphosphate. ATP + D-Fructose 6-phosphate <=> ADP + D-Fructose 1,6-bisphosphate (R00756, EC 2.7.1.11). Catalysed by 6-phosphofructokinase 1: pfkA (C3V37_00390).
- D-Fructose 1,6-bisphosphate <=> D-Glyceraldehyde 3-phosphate. D-Fructose 1,6-bisphosphate <=> Glycerone phosphate + D-Glyceraldehyde 3-phosphate (R01068, EC 4.1.2.13). Catalysed by fructose-bisphosphate aldolase, class I: C3V37_07195.
- D-Ribose 5-phosphate => 5-Phospho-alpha-D-ribose 1-diphosphate. ATP + D-Ribose 5-phosphate <=> AMP + 5-Phospho-alpha-D-ribose 1-diphosphate (R01049, EC 2.7.6.1). Catalysed by ribose-phosphate pyrophosphokinase: C3V37_00520.
- L-Histidinol phosphate => L-Histidinol. L-Histidinol phosphate + H2O <=> L-Histidinol + Orthophosphate (R03013, EC 3.1.3.15). Catalysed by histidinol-phosphatase (PHP family): C3V37_07140.
- L-Glutamine => L-Glutamate. 2 L-Glutamate + NADP+ <=> L-Glutamine + 2-Oxoglutarate + NADPH + H+ (R00114, EC 1.4.1.13). Catalysed by glutamate synthase (NADPH) small chain: gltA (C3V37_01155).
- Glycine <=> L-Serine. 5,10-Methylenetetrahydrofolate + Glycine + H2O <=> Tetrahydrofolate + L-Serine (R00945, EC 2.1.2.1). Catalysed by glycine hydroxymethyltransferase: C3V37_02125.
- L-Serine => Pyruvate. L-Serine <=> Pyruvate + Ammonia (R00220, EC 4.3.1.17). Catalysed by L-serine dehydratase: sdaAB (C3V37_01625), sdaAA (C3V37_01630).

Modules complete in this genome:
- Glycolysis, core module involving three-carbon compounds (M00002)
- PRPP biosynthesis, ribose-5P => PRPP (M00005)
- Pentose phosphate pathway, non-oxidative phase, fructose-6P => ribose-5P (M00007)
